Phosphatidylethanolamine Biosynthesis PE(20:4(5Z,8Z,11Z,14Z)-OH(18R)/22:0) (SMP0127456, PW129075)

Organism: Homo sapiens
Category: Metabolic

Summary
Phosphatidylethanolamines (PE) are a class of phospholipids that incorporate a phosphoric acid headgroup into a diacylglycerol backbone. They are the second most abundant phospholipid in eukaryotic cell membranes, and contrary to phosphatidylcholine, it is concentrated with phosphatidylserine in the cell membrane's inner leaflet. In Homo sapiens, there exist two phosphatidylethanolamine biosynthesis pathways. In the visualization, all enzymes that are dark green in colour are membrane-localized. The first pathway synthesizes phosphatidylethanolamine from ethanolamine via the Kennedy pathway. First, the cytosol-localized enzyme choline/ethanolamine kinase catalyzes the conversion of choline into phosphocholine. Second, choline-phosphate cytidylyltransferase, localized to the endoplasmic reticulum membrane, catalyzes the conversion of phosphocholine to CDP-choline. Last, choline/ethanolaminephosphotransferase catalyzes phosphatidylcholine biosynthesis from CDP-choline. It requires either magnesium or manganese ions as cofactors. Phosphatidylethanolamine is also synthesized from phosphatidylserine at the mitochondrial inner membrane by phosphatidylserine decarboxylase. Phosphatidylserine, itself, is synthesized using a base-exchange reaction with phosphatidylcholine. This reaction is catalyzed by phosphatidylserine synthase which is located in the endoplasmic reticulum membrane.

Proteins
Choline/ethanolamine kinase (CHKB, Q9Y259); Ethanolamine-phosphate cytidylyltransferase (PCYT2, Q99447); PhosphatidylSerine SYnthase; Choline/EthanolaminePhosphoTransferase

Genes in the diagram
CHKA, PTDSS1, PISD, CEPT1

Metabolites
Adenosine diphosphate; Adenosine triphosphate; Carbon dioxide; CDP-ethanolamine; Choline; Cytidine monophosphate; Cytidine triphosphate; Ethanolamine; Hydrogen Ion; L-Serine; O-Phosphoethanolamine; Phosphatidylcholine; Pyrophosphate

Reactions among these elements
1. Ethanolamine + Adenosine triphosphate => O-Phosphoethanolamine + Adenosine diphosphate + Hydrogen Ion; enzyme: Choline/ethanolamine kinase (CHKA)
2. Cytidine triphosphate + O-Phosphoethanolamine => Pyrophosphate + CDP-ethanolamine; enzyme: Ethanolamine-phosphate cytidylyltransferase (PCYT2)

References
PMID 22791820, PMID 10893425, PMID 19915674, PMID 1618328, PMID 16554811, PMID 15489334, PMID 9083101, PMID 14702039